One subsystem of Lactobacillus taiwanensis strain 601c (Tjmoutinho/Lactobacillus), a genome-scale metabolic model of Lactobacillus taiwanensis: 3 reactions and 3 genes.
The model file names no subsystems; reactions are grouped by the subsystem or pathway that their identifiers have in BiGG, VMH, KEGG or MetaCyc, so a group may be only a fragment of its pathway.

1. L-cysteinylglycine dipeptidase, EC 3.4.11.1, 3.4.11.2, 3.4.11.23
   H2O + Cys-Gly ⇌ Glycine + L-Cysteine  (cytosol)
   Genes: 508451_._8_._peg_._1269 or 508451_._8_._peg_._1227

2. glutathione gamma-glutamylaminopeptidase, EC 2.3.2.2, 3.4.19.13
   L-Glutamate + Cys-Gly → H2O + GSH  (cytosol)

3. Thiosulfate:thiol sulfurtransferase, EC 2.8.1.3
   2 GSH + H2S2O3 ⇌ H+ + Sulfite + Oxidized glutathione + H2S  (cytosol)
   Genes: 508451_._8_._peg_._275

Subsystem: Glutathione metabolism